Cardiolipin Biosynthesis CL(14:1(9Z)/18:0/18:3(9Z,12Z,15Z)/22:1(13Z)) (SMP0097422, PW098445)

Organism: Drosophila melanogaster
Category: Metabolite Pathway / Metabolic

Summary
Cardiolipin (CL) is an important component of the inner mitochondrial membrane where it constitutes about 20% of the total lipid composition. It is essential for the optimal function of numerous enzymes that are involved in mitochondrial energy metabolism (Wikipedia). Cardiolipin biosynthesis occurs mainly in the mitochondria, but there also exists an alternative synthesis route for CDP-diacylglycerol that takes place in the endoplasmic reticulum. This second route may supplement this pathway. All membrane-localized enzymes are coloured dark green in the image. First, dihydroxyacetone phosphate (or glycerone phosphate) from glycolysis is used by the cytosolic enzyme glycerol-3-phosphate dehydrogenase [NAD(+)] to synthesize sn-glycerol 3-phosphate. Second, the mitochondrial outer membrane enzyme glycerol-3-phosphate acyltransferase esterifies an acyl-group to the sn-1 position of sn-glycerol 3-phosphate to form 1-acyl-sn-glycerol 3-phosphate (lysophosphatidic acid or LPA). Third, the enzyme 1-acyl-sn-glycerol-3-phosphate acyltransferase converts LPA into phosphatidic acid (PA or 1,2-diacyl-sn-glycerol 3-phosphate) by esterifying an acyl-group to the sn-2 position of the glycerol backbone. PA is then transferred to the inner mitochondrial membrane to continue cardiolipin synthesis. Fourth, magnesium-dependent phosphatidate cytidylyltransferase catalyzes the conversion of PA into CDP-diacylglycerol. Fifth, CDP-diacylglycerol--glycerol-3-phosphate 3-phosphatidyltransferase synthesizes phosphatidylglycerophosphate (PGP). Sixth, phosphatidylglycerophosphatase and protein-tyrosine phosphatase dephosphorylates PGP to form phosphatidylglycerol (PG). Last, cardiolipin synthase catalyzes the synthesis of cardiolipin by transferring a phosphatidyl group from a second CDP-diacylglycerol to PG. It requires a divalent metal cation cofactor.

Proteins
Phosphatidate cytidylyltransferase (CdsA-RA, B6IDT4); BcDNA.GH07066 (mino, Q9Y137); 1-acyl-sn-glycerol-3-phosphate acyltransferase (Agpat1, Q9VYJ4); Glycerol-3-phosphate dehydrogenase [NAD(+)], cytoplasmic (Gpdh, Q9VML0); CDP-diacylglycerol--glycerol-3-phosphate 3-phosphatidyltransferase (PL D, Q9VE36); Phosphatidylglycerophosphatase and protein-tyrosine phosphatase 1 (PTPMT1, Q9VCI6); Probable cardiolipin synthase (CMP-forming) (CLS, Q9VBN4)

Metabolites
CDP-DG(14:1(9Z)/18:0); CDP-DG(18:3(9Z,12Z,15Z)/22:1(13Z)); CL(14:1(9Z)/18:0/18:3(9Z,12Z,15Z)/22:1(13Z)); Coenzyme A; Cytidine monophosphate; Cytidine triphosphate; Dihydroxyacetone phosphate; Glycerol 3-phosphate; Hydrogen Ion; LPA(14:1(9Z)/0:0); Myristoleoyl-CoA; NAD; NADH; PA(14:1(9Z)/18:0); PG(14:1(9Z)/18:0); PGP(14:1(9Z)/18:0); Phosphate; Pyrophosphate; Stearoyl-CoA; Water

Reactions
1. NADH + Dihydroxyacetone phosphate + Hydrogen Ion => NAD + Glycerol 3-phosphate; catalysed by Glycerol-3-phosphate dehydrogenase [NAD(+)], cytoplasmic (Gpdh)
2. Myristoleoyl-CoA + Glycerol 3-phosphate => Coenzyme A + LPA(14:1(9Z)/0:0); catalysed by BcDNA.GH07066 (mino)
3. Stearoyl-CoA + LPA(14:1(9Z)/0:0) => Coenzyme A + PA(14:1(9Z)/18:0); catalysed by 1-acyl-sn-glycerol-3-phosphate acyltransferase (Agpat1)
4. Transport: PA(14:1(9Z)/18:0) [Mitochondrial Outer Membrane] => PA(14:1(9Z)/18:0) [Mitochondrial Inner Membrane]
5. Cytidine triphosphate + PA(14:1(9Z)/18:0) => CDP-DG(14:1(9Z)/18:0) + Pyrophosphate; catalysed by Phosphatidate cytidylyltransferase (CdsA-RA); EC 2.7.7.41
6. CDP-DG(14:1(9Z)/18:0) + Glycerol 3-phosphate => Cytidine monophosphate + PGP(14:1(9Z)/18:0); catalysed by CDP-diacylglycerol--glycerol-3-phosphate 3-phosphatidyltransferase (PL D); EC 2.7.8.5
7. PGP(14:1(9Z)/18:0) + Water => PG(14:1(9Z)/18:0) + Phosphate; catalysed by Phosphatidylglycerophosphatase and protein-tyrosine phosphatase 1 (PTPMT1)
8. CDP-DG(18:3(9Z,12Z,15Z)/22:1(13Z)) + PG(14:1(9Z)/18:0) => Cytidine monophosphate + CL(14:1(9Z)/18:0/18:3(9Z,12Z,15Z)/22:1(13Z)); catalysed by Probable cardiolipin synthase (CMP-forming) (CLS)

Linked pathways
Glycolysis via Dihydroxyacetone phosphate

References
PMID 21676256, PMID 22409430, PMID 21985965, PMID 10731132, PMID 12537568, PMID 12537572